283166.5 (emmamglass/PATHGENN): Glutathione metabolism
Organism: Bartonella henselae str. Houston-1
6 reactions and 7 genes.
The model file names no subsystems; reactions are grouped by the subsystem or pathway that their identifiers have in BiGG, VMH, KEGG or MetaCyc, so a group may be only a fragment of its pathway.
Gene identifiers with a prefix, such as bhe:BH02040, appear to be sequence matches in KEGG and can belong to other species.

1. Cytosol Aminopeptidase, EC 3.4.11.1, 3.4.11.2, 3.4.11.23
   H2O + R-S-Cysteinylglycine <-> Glycine + R-S-Alanine  (cytosol)
   Genes: bhe:BH02040 or bhe:BH04840

2. L-cysteinylglycine dipeptidase, EC 3.4.11.1, 3.4.11.2, 3.4.11.23
   Cys-Gly + H2O <-> L-Cysteine + Glycine  (cytosol)
   Genes: bhe:BH02040 or bhe:BH04840

3. Glutathione Synthase, EC 6.3.2.3
   ATP + Glycine + gamma-Glutamylcysteine -> ADP + Phosphate + GSH + H+  (cytosol)
   Genes: bhe:BH02420

4. Glutathione Reductase (Nadph), EC 1.6.4.2, 1.8.1.7
   Oxidized glutathione + NADPH + H+ <-> NADP + 2 GSH  (cytosol)
   Genes: bhe:BH06430

5. Gamma-Glutamylcysteine Synthetase, EC 6.3.2.2
   ATP + L-Glutamate + L-Cysteine -> gamma-Glutamylcysteine + ADP + Phosphate + H+  (cytosol)
   Genes: bhe:BH03970

6. Isocitrate Dehydrogenase (Nadp+), EC 1.1.1.42
   NADP + Isocitrate -> NADPH + CO2 + 2-Oxoglutarate  (cytosol)
   Genes: bhe:BH10050 or btr:BT_2082